Pathway: Styrene degradation - Elizabethkingia anophelis JM-87
KEGG pathway een00643
Organism: Elizabethkingia anophelis JM-87 (Prokaryotes > Bacteria > Bacteroidota > Elizabethkingia)
Genes are placed on KEGG's reference pathway by orthology. The organism may not use every step.
Class: Metabolism > Xenobiotics biodegradation and metabolism

Reactions
- Homogentisate => 4-Maleylacetoacetate. Homogentisate + Oxygen <=> 4-Maleylacetoacetate (R02519, EC 1.13.11.5). Catalysed by homogentisate 1,2-dioxygenase: BBD30_00170.
- 4-Fumarylacetoacetate => Fumarate + Acetoacetate. Acetoacetate + Fumarate <=> 4-Fumarylacetoacetate + H2O (R01364, EC 3.7.1.2). Catalysed by fumarylacetoacetase: BBD30_00190.
